Phenylalanine, tyrosine and tryptophan biosynthesis in an organism or community that the file does not name
Subsystem of Pseudomonas_E_yamanorum_MAG_02_testmultiplegenomes (TheMEMOLab/SalmonMicrobialGenomeAtlas_SMGA), a genome-scale metabolic model of an organism or community that the file does not name. It holds 12 reactions and 15 genes.
The model file names no subsystems; reactions are grouped by the subsystem or pathway that their identifiers have in BiGG, VMH, KEGG or MetaCyc, so a group may be only a fragment of its pathway.

1. L arogenate hydro lyase decarboxylating L phenylalanine forming, EC 4.2.1.51, 4.2.1.91
   H+ + L-Arogenate → H2O + CO2 + L-Phenylalanine  (cytosol)
   Genes: Pseudomonas_E_yamanorum_MAG_02__testmultiplegenomes.RAST.CDS.3966

2. 5 O 1 Carboxyvinyl 3 phosphoshikimate phosphate lyase chorismate forming, EC 4.2.3.5
   5-O-(1-Carboxyvinyl)-3-phosphoshikimate → Phosphate + Chorismate  (cytosol)
   Genes: Pseudomonas_E_yamanorum_MAG_02__testmultiplegenomes.RAST.CDS.2213

3. Chorismate pyruvatemutase, EC 5.4.99.5
   Chorismate → Prephenate  (cytosol)
   Genes: Pseudomonas_E_yamanorum_MAG_02__testmultiplegenomes.RAST.CDS.3966 or Pseudomonas_E_yamanorum_MAG_02__testmultiplegenomes.RAST.CDS.2208

4. prephenate hydro lyase decarboxylating phenylpyruvate forming, EC 4.2.1.51, 4.2.1.91
   H+ + Prephenate → H2O + CO2 + Phenylpyruvate  (cytosol)
   Genes: Pseudomonas_E_yamanorum_MAG_02__testmultiplegenomes.RAST.CDS.3966

5. Phosphoenolpyruvate D erythrose 4 phosphate C 1 carboxyvinyltransferase phosphate hydrolysing 2 carboxy 2 oxoethyl forming, EC 2.5.1.54, 4.1.2.15
   H2O + Phosphoenolpyruvate + D-Erythrose 4-phosphate → Phosphate + 2-Dehydro-3-deoxy-D-arabino-heptonate 7-phosphate  (cytosol)
   Genes: (Pseudomonas_E_yamanorum_MAG_02__testmultiplegenomes.RAST.CDS.2827 and Pseudomonas_E_yamanorum_MAG_02__testmultiplegenomes.RAST.CDS.2809) or Pseudomonas_E_yamanorum_MAG_02__testmultiplegenomes.RAST.CDS.3042

6. 2 Dehydro 3 deoxy D arabino heptonate 7 phosphate phosphate lyase cyclyzing, EC 4.2.3.4
   2-Dehydro-3-deoxy-D-arabino-heptonate 7-phosphate → Phosphate + 3-Dehydroquinate  (cytosol)
   Genes: Pseudomonas_E_yamanorum_MAG_02__testmultiplegenomes.RAST.CDS.1466

7. Quinate pyrroloquinoline quinone 3 oxidoreductase, EC 1.1.5.8, 1.1.99.25
   Pyrroloquinoline-quinone + quint → 3-Dehydroquinate + Reduced pyrroloquinoline-quinone  (cytosol)
   Genes: Pseudomonas_E_yamanorum_MAG_02__testmultiplegenomes.RAST.CDS.1297 or Pseudomonas_E_yamanorum_MAG_02__testmultiplegenomes.RAST.CDS.5165

8. Shikimate pyrroloquinoline quinone 3 oxidoreductase, EC 1.1.5.8, 1.1.99.25
   Pyrroloquinoline-quinone + Shikimate ⇌ Reduced pyrroloquinoline-quinone + 3-Dehydroshikimate  (cytosol)
   Genes: Pseudomonas_E_yamanorum_MAG_02__testmultiplegenomes.RAST.CDS.5165 or Pseudomonas_E_yamanorum_MAG_02__testmultiplegenomes.RAST.CDS.1297

9. Shikimate NADP plus 3 oxidoreductase, EC 1.1.1.25, 1.1.1.282
   Nicotinamide adenine dinucleotide phosphate + Shikimate ⇌ H+ + Nicotinamide adenine dinucleotide phosphate - reduced + 3-Dehydroshikimate  (cytosol)
   Genes: Pseudomonas_E_yamanorum_MAG_02__testmultiplegenomes.RAST.CDS.3368 or Pseudomonas_E_yamanorum_MAG_02__testmultiplegenomes.RAST.CDS.4032

10. 1S 2R 1 C indol 3 ylglycerol 3 phosphate D glyceraldehyde 3 phosphate lyase, EC 4.1.2.8, 4.2.1.20
   C'-(3-Indolyl)-glycerol 3-phosphate ⇌ Indole + Glyceraldehyde 3-phosphate  (cytosol)
   Genes: Pseudomonas_E_yamanorum_MAG_02__testmultiplegenomes.RAST.CDS.137 and (Pseudomonas_E_yamanorum_MAG_02__testmultiplegenomes.RAST.CDS.136 or Pseudomonas_E_yamanorum_MAG_02__testmultiplegenomes.RAST.CDS.4354)

11. L serine hydro lyase adding indole L tryptophan forming, EC 4.2.1.122, 4.2.1.20
   L-Serine + Indole → H2O + L-Tryptophan  (cytosol)
   Genes: (Pseudomonas_E_yamanorum_MAG_02__testmultiplegenomes.RAST.CDS.4354 or Pseudomonas_E_yamanorum_MAG_02__testmultiplegenomes.RAST.CDS.136) and Pseudomonas_E_yamanorum_MAG_02__testmultiplegenomes.RAST.CDS.137

12. N 5 Phospho beta D ribosylanthranilate ketol isomerase, EC 5.3.1.24
   N-(5-Phospho-D-ribosyl)anthranilate ⇌ 1-(2-Carboxyphenylamino)-1-deoxy-D-ribulose 5-phosphate  (cytosol)
   Genes: Pseudomonas_E_yamanorum_MAG_02__testmultiplegenomes.RAST.CDS.367

Genes: Pseudomonas_E_yamanorum_MAG_02__testmultiplegenomes.RAST.CDS.4354, Pseudomonas_E_yamanorum_MAG_02__testmultiplegenomes.RAST.CDS.136, Pseudomonas_E_yamanorum_MAG_02__testmultiplegenomes.RAST.CDS.137, Pseudomonas_E_yamanorum_MAG_02__testmultiplegenomes.RAST.CDS.3966, Pseudomonas_E_yamanorum_MAG_02__testmultiplegenomes.RAST.CDS.2213, Pseudomonas_E_yamanorum_MAG_02__testmultiplegenomes.RAST.CDS.2208, Pseudomonas_E_yamanorum_MAG_02__testmultiplegenomes.RAST.CDS.2827, Pseudomonas_E_yamanorum_MAG_02__testmultiplegenomes.RAST.CDS.2809, Pseudomonas_E_yamanorum_MAG_02__testmultiplegenomes.RAST.CDS.3042, Pseudomonas_E_yamanorum_MAG_02__testmultiplegenomes.RAST.CDS.1297, Pseudomonas_E_yamanorum_MAG_02__testmultiplegenomes.RAST.CDS.5165, Pseudomonas_E_yamanorum_MAG_02__testmultiplegenomes.RAST.CDS.3368, Pseudomonas_E_yamanorum_MAG_02__testmultiplegenomes.RAST.CDS.4032, Pseudomonas_E_yamanorum_MAG_02__testmultiplegenomes.RAST.CDS.1466, Pseudomonas_E_yamanorum_MAG_02__testmultiplegenomes.RAST.CDS.367